AGORA2 Yersinia enterocolitica subsp palearctica YO527: Lysine metabolism
Organism: Yersinia enterocolitica subsp palearctica YO527
15 reactions and 17 genes.

1. Lysine biosynthesis AAA pathway 2/AcetylCoA to Lysine (ACCOALYS2)
   N2-Acetyl-L-aminoadipyl-delta-phosphate + NADPH → N2-Acetyl-L-aminoadipate semialdehyde + NADP+ + phosphate  (cytosol)
   Genes: WP_005158505.1
   MetaNetX MNXR22677

2. N2-(D-1-carboxylethyl)-L-lysine:NADP+ oxidoreductase (L-lysine-forming) (CELYSOR)
   H2O + Lysopine + NADP+ ⇌ H+ + L-lysine + NADPH + Pyruvate  (cytosol)
   Genes: YEPO527_RS12875 or WP_013650360.1

3. Lysine 2,3-aminomutase (EC 5.4.3.2) (LYSAM)
   L-lysine ⇌ (3S)-3,6-Diaminohexanoate  (cytosol)
   Genes: YEPO527_RS16845
   MetaNetX MNXR3345

4. lysine decarboxylase (LYSDC), EC 4.1.1.18
   H+ + L-lysine → 1,5-Diaminopentane + CO2  (cytosol)
   Genes: WP_005157082.1 or YEPO527_RS07185
   MetaNetX MNXR3346

5. Lysine racemase (LYSR)
   L-lysine ⇌ D-lysine  (cytosol)
   Genes: YEPO527_RS09340 or YEPO527_RS17460

6. dihydrodipicolinate synthase (DHDPS), EC 4.3.3.7
   L-Aspartate 4-semialdehyde + Pyruvate → 2,3-Dihydrodipicolinate + 2 H2O + H+  (cytosol)
   MetaNetX MNXR1557

7. dihydrodipicolinate reductase (NADPH) (DHDPRy), EC 1.3.1.26
   2,3-Dihydrodipicolinate + H+ + NADPH → NADP+ + 2,3,4,5-Tetrahydrodipicolinate  (cytosol)
   MetaNetX MNXR1556

8. tetrahydrodipicolinate succinylase (THDPS), EC 2.3.1.117
   H2O + Succinyl-CoA + 2,3,4,5-Tetrahydrodipicolinate → CoA + N-Succinyl-2-L-amino-6-oxoheptanedioate  (cytosol)
   Genes: (YEPO527_RS07085 or WP_004391708.1) or (WP_004391708.1 or YEPO527_RS07085)
   MetaNetX MNXR5036

9. succinyldiaminopimelate transaminase (SDPTA), EC 2.6.1.17
   2-Oxoglutarate + N-Succinyl-LL-2,6-diaminoheptanedioate ⇌ L-glutamate + N-Succinyl-2-L-amino-6-oxoheptanedioate  (cytosol)
   Genes: YEPO527_RS07640
   MetaNetX MNXR32377

10. HMR 6975 (HMR_6975), EC 2.1.1.43
   S-Adenosyl-L-methionine + Peptidyl-L-lysine → Protein N6-Methyl-L-Lysine + S-Adenosyl-L-homocysteine  (cytosol)
   Genes: YEPO527_RS09915
   Rhea 51739; KEGG R03875

11. S-Adenosyl-L-Methionine:Cytochrome-C-L-Lysine N6-Methyltransferase (HMR_6976), EC 2.1.1.43
   Protein N6-Methyl-L-Lysine + S-Adenosyl-L-methionine → Protein N6,N6-dimethyl-L-lysine + S-Adenosyl-L-homocysteine  (cytosol)
   Genes: YEPO527_RS09915
   Rhea 54199; KEGG R04866

12. L-2-Amino-6-oxopimelate conversion to 2,3,4,5-Tetrahydrodipicolinate (spontaneous) (L2A6ODs)
   L-2-Amino-6-oxopimelate → H2O + H+ + 2,3,4,5-Tetrahydrodipicolinate  (cytosol)
   MetaNetX MNXR15641

13. succinyl-diaminopimelate desuccinylase (SDPDS), EC 3.5.1.18
   H2O + N-Succinyl-LL-2,6-diaminoheptanedioate → LL-2,6-Diaminoheptanedioate + Succinate  (cytosol)
   Genes: YEPO527_RS15715
   MetaNetX MNXR4792

14. diaminopimelate epimerase (DAPE), EC 5.1.1.7
   LL-2,6-Diaminoheptanedioate ⇌ meso-2,6-Diaminoheptanedioate  (cytosol)
   Genes: WP_005166111.1 or YEPO527_RS17840
   MetaNetX MNXR1432

15. diaminopimelate decarboxylase (DAPDC), EC 4.1.1.20
   meso-2,6-Diaminoheptanedioate + H+ → CO2 + L-lysine  (cytosol)
   Genes: WP_005165083.1 or YEPO527_RS06875
   MetaNetX MNXR1430

Genes: WP_005158505.1, YEPO527_RS12875, WP_013650360.1, WP_005165083.1, YEPO527_RS06875, WP_005166111.1, YEPO527_RS17840, YEPO527_RS09915, YEPO527_RS16845, WP_005157082.1, YEPO527_RS07185, YEPO527_RS09340, YEPO527_RS17460, YEPO527_RS15715, YEPO527_RS07640, YEPO527_RS07085, WP_004391708.1